AGORA2 Escherichia coli DEC11C: Galactose metabolism
Organism: Escherichia coli DEC11C
15 reactions and 21 genes.

reaction | equation | compartment | EC | gene rule | PMID
GAL6PI: galactose-6-phosphate isomerase | 6-Phospho-D-galactose ⇌ D-Tagatose 6-phosphate | cytosol | 5.3.1.26 | WP_000151734.1 or BD61_RS25115 | -
GLTPD: Galactitol-1-phosphate dehydrogenase | Galactitol 1-phosphate + Nicotinamide adenine dinucleotide ⇌ proton + Nicotinamide adenine dinucleotide - reduced + D-Tagatose 6-phosphate | cytosol | 1.1.1.251 | (WP_000844219.1 or BD61_RS13870) or (WP_000844219.1 or BD61_RS13870) | -
GALCTND: galactonate dehydratase | D-Galactonate → 2-Dehydro-3-deoxy-D-galactonate + Water | cytosol | 4.2.1.6 | BD61_RS05090 or BD61_RS05090 | -
DDGALK: 2-dehydro-3-deoxygalactonokinase | 2-Dehydro-3-deoxy-D-galactonate + ATP → 2-Dehydro-3-deoxy-D-galactonate 6-phosphate + ADP + proton | cytosol | 2.7.1.58 | BD61_RS05080 | -
DDPGALA: 2-dehydro-3-deoxy-6-phosphogalactonate aldolase | 2-Dehydro-3-deoxy-D-galactonate 6-phosphate ⇌ Glyceraldehyde 3-phosphate + Pyruvate | cytosol | 4.1.2.21 | BD61_RS05085 or BD61_RS08760 | -
TGBPA: Tagatose-bisphosphate aldolase | D-Tagatose 1,6-biphosphate ⇌ Dihydroxyacetone phosphate + Glyceraldehyde 3-phosphate | cytosol | 4.1.2.40 | BD61_RS08055 | -
GTLPOR: galactitol-1-phosphate:NAD+ oxidoreductase | Galactitol 1-phosphate + Nicotinamide adenine dinucleotide ⇌ L-Tagatose 6-phosphate + Nicotinamide adenine dinucleotide - reduced | cytosol | - | WP_000844219.1 or BD61_RS13870 | -
KLGH: 3-Ketolactose galactohydrolase | 3-Ketolactose + Water ⇌ 3-Keto-beta-D-galactose + beta D-glucose | cytosol | - | BD61_RS23580 | -
LACZ: b-galactosidase | Water + Lactose → D-Galactose + D-glucose | cytosol | 3.2.1.23 | BD61_RS23580 or BD61_RS23580 | -
GALK: Galactokinase | ATP + D-Galactose → ADP + D-galactopyranose 1-phosphate + proton | cytosol | 2.7.1.6 | BD61_RS21510 or WP_000053422.1 | -
GALT: Galactose-1-Phosphate Uridylyltransferase | D-galactopyranose 1-phosphate + proton + UTP ⇌ Diphosphate + UDP-D-galactose(2-) | cytosol | 2.7.7.10, 2.7.7.64 | WP_000191518.1 or BD61_RS21505 | -
UDPG4E: UDPglucose 4-Epimerase | UDPglucose ⇌ UDP-D-galactose(2-) | cytosol | 5.1.3.2 | BD61_RS21500 or WP_001265443.1 or BD61_RS14255 | -
UGLT: UDPglucose-Hexose-1-Phosphate Uridylyltransferase | D-galactopyranose 1-phosphate + UDPglucose ⇌ D-Glucose 1-phosphate + UDP-D-galactose(2-) | cytosol | 2.7.7.12 | - | -
GALU: UTP-Glucose-1-Phosphate Uridylyltransferase | D-Glucose 1-phosphate + proton + UTP ⇌ Diphosphate + UDPglucose | cytosol | 2.7.7.9 | WP_000718995.1 or BD61_RS14245 or BD61_RS18765 | -
LHAH: 1,4-Lactone hydroxyacylhydrolase | 1,4-Lactone + Water ⇌ 4-Hydroxyacid + proton | cytosol | - | WP_000635545.1 | -

Genes: BD61_RS05080, BD61_RS05085, BD61_RS08760, WP_000151734.1, BD61_RS25115, BD61_RS05090, BD61_RS21510, WP_000053422.1, WP_000191518.1, BD61_RS21505, WP_000718995.1, BD61_RS14245, BD61_RS18765, WP_000844219.1, BD61_RS13870, BD61_RS23580, WP_000635545.1, BD61_RS08055, BD61_RS21500, WP_001265443.1, BD61_RS14255